Nitrogen metabolism in Escherichia coli DEC1D
Subsystem of AGORA2 Escherichia coli DEC1D, a genome-scale metabolic model of Escherichia coli DEC1D, version 2.01. It holds 4 reactions and 4 genes.

- H2O + NAD+ + Ammonium ⇌ 2 H+ + Hydroxylamine + NADH in the cytosol. NADH:hydroxylamine oxidoreductase, encoded by WP_000458817.1 or BC41_RS17280.
- NADH + 2 Nitric oxide + 2 O2 → H+ + NAD+ + 2 Nitrate in the cytosol. nitric oxide dioxygenase (EC 1.14.12.17), encoded by 868136.3.3450_88.peg.
- NADPH + 2 Nitric oxide + 2 O2 → H+ + NADP+ + 2 Nitrate in the cytosol. nitric oxide dioxygenase (EC 1.14.12.17), encoded by 868136.3.3450_88.peg.
- H2O + 2 H+ + (-)-Ureidoglycolate → CO2 + glyoxylate + 2 Ammonium in the cytosol. Ureidoglycolate hydrolase (EC 3.5.3.19), encoded by BC41_RS19185.

Genes: WP_000458817.1, BC41_RS17280, 868136.3.3450_88.peg, BC41_RS19185